# Biosynthesis of amino acids - Lutimonas zeaxanthinifaciens
KEGG pathway luy01230
Organism: Lutimonas zeaxanthinifaciens (Prokaryotes > Bacteria > Bacteroidota > Lutimonas)
The steps and any description are KEGG's general ones. This genome's genes are matched to them by orthology.
Class: Pathway map

Valine/isoleucine biosynthesis, pyruvate => valine / 2-oxobutanoate => isoleucine (module M00019, complete in this genome):
1. Pyruvate => (S)-2-Acetolactate. (S)-2-Acetolactate + CO2 <=> 2 Pyruvate (R00226, EC 2.2.1.6). Catalysed by acetolactate synthase I/II/III large subunit: ilvB (QZH61_12555); acetolactate synthase I/III small subunit: ilvN (QZH61_12550).
2. (S)-2-Acetolactate <=> 3-Hydroxy-3-methyl-2-oxobutanoic acid (R05071, EC 1.1.1.86). Catalysed by ketol-acid reductoisomerase: ilvC (QZH61_12545).
3. 3-Hydroxy-3-methyl-2-oxobutanoic acid => (R)-2,3-Dihydroxy-3-methylbutanoate. (R)-2,3-Dihydroxy-3-methylbutanoate + NADP+ <=> 3-Hydroxy-3-methyl-2-oxobutanoic acid + NADPH + H+ (R04440, EC 1.1.1.86). Catalysed by ketol-acid reductoisomerase: ilvC.
- Alternative to steps 2-3: (S)-2-Acetolactate => (R)-2,3-Dihydroxy-3-methylbutanoate. (R)-2,3-Dihydroxy-3-methylbutanoate + NADP+ <=> (S)-2-Acetolactate + NADPH + H+ (R04439, EC 1.1.1.86). Catalysed by ketol-acid reductoisomerase: ilvC.
4. (R)-2,3-Dihydroxy-3-methylbutanoate => 3-Methyl-2-oxobutanoic acid. (R)-2,3-Dihydroxy-3-methylbutanoate <=> 3-Methyl-2-oxobutanoic acid + H2O (R04441, EC 4.2.1.9). Catalysed by dihydroxy-acid dehydratase: ilvD (QZH61_12560).
5. 3-Methyl-2-oxobutanoic acid <=> L-Valine. L-Valine + 2-Oxoglutarate <=> 3-Methyl-2-oxobutanoic acid + L-Glutamate (R01214, EC 2.6.1.42). Catalysed by branched-chain amino acid aminotransferase: QZH61_01860, QZH61_07430.
6. New starting compound: 2-Oxobutanoate => (S)-2-Aceto-2-hydroxybutanoate. Pyruvate + 2-Oxobutanoate <=> (S)-2-Aceto-2-hydroxybutanoate + CO2 (R08648, EC 2.2.1.6). Catalysed by acetolactate synthase I/II/III large subunit: ilvB; acetolactate synthase I/III small subunit: ilvN.
7. (S)-2-Aceto-2-hydroxybutanoate <=> (R)-3-Hydroxy-3-methyl-2-oxopentanoate (R05069, EC 1.1.1.86). Catalysed by ketol-acid reductoisomerase: ilvC.
8. (R)-3-Hydroxy-3-methyl-2-oxopentanoate => (R)-2,3-Dihydroxy-3-methylpentanoate. (R)-2,3-Dihydroxy-3-methylpentanoate + NADP+ <=> (R)-3-Hydroxy-3-methyl-2-oxopentanoate + NADPH + H+ (R05068, EC 1.1.1.86). Catalysed by ketol-acid reductoisomerase: ilvC.
9. (R)-2,3-Dihydroxy-3-methylpentanoate => (S)-3-Methyl-2-oxopentanoic acid. (R)-2,3-Dihydroxy-3-methylpentanoate <=> (S)-3-Methyl-2-oxopentanoic acid + H2O (R05070, EC 4.2.1.9). Catalysed by dihydroxy-acid dehydratase: ilvD.
10. (S)-3-Methyl-2-oxopentanoic acid <=> L-Isoleucine. L-Isoleucine + 2-Oxoglutarate <=> (S)-3-Methyl-2-oxopentanoic acid + L-Glutamate (R02199, EC 2.6.1.42). Catalysed by branched-chain amino acid aminotransferase: QZH61_01860, QZH61_07430.

Lysine biosynthesis, DAP aminotransferase pathway, aspartate => lysine (module M00527, complete in this genome):
1. L-Aspartate => 4-Phospho-L-aspartate. ATP + L-Aspartate <=> ADP + 4-Phospho-L-aspartate (R00480, EC 2.7.2.4). Catalysed by aspartate kinase: QZH61_01465, QZH61_06225; bifunctional aspartokinase / homoserine dehydrogenase 1: thrA (QZH61_07090), thrA (QZH61_14400).
2. 4-Phospho-L-aspartate => L-Aspartate 4-semialdehyde. L-Aspartate 4-semialdehyde + Orthophosphate + NADP+ <=> 4-Phospho-L-aspartate + NADPH + H+ (R02291, EC 1.2.1.11). Catalysed by aspartate-semialdehyde dehydrogenase: QZH61_01835.
3. L-Aspartate 4-semialdehyde => (2S,4S)-4-Hydroxy-2,3,4,5-tetrahydrodipicolinate. L-Aspartate 4-semialdehyde + Pyruvate <=> (2S,4S)-4-Hydroxy-2,3,4,5-tetrahydrodipicolinate + H2O (R10147, EC 4.3.3.7). Catalysed by 4-hydroxy-tetrahydrodipicolinate synthase: dapA (QZH61_09800).
4. (2S,4S)-4-Hydroxy-2,3,4,5-tetrahydrodipicolinate => 2,3,4,5-Tetrahydrodipicolinate. 2,3,4,5-Tetrahydrodipicolinate + NAD+ + H2O <=> (2S,4S)-4-Hydroxy-2,3,4,5-tetrahydrodipicolinate + NADH + H+ (R04198, EC 1.17.1.8). Catalysed by 4-hydroxy-tetrahydrodipicolinate reductase: dapB (QZH61_06685). Alternatively: 2,3,4,5-Tetrahydrodipicolinate + NADP+ + H2O <=> (2S,4S)-4-Hydroxy-2,3,4,5-tetrahydrodipicolinate + NADPH + H+ (R04199, EC 1.17.1.8). Catalysed by 4-hydroxy-tetrahydrodipicolinate reductase: dapB.
5. 2,3,4,5-Tetrahydrodipicolinate => LL-2,6-Diaminoheptanedioate. LL-2,6-Diaminoheptanedioate + 2-Oxoglutarate <=> 2,3,4,5-Tetrahydrodipicolinate + L-Glutamate + H2O (R07613, EC 2.6.1.83). Catalysed by LL-diaminopimelate aminotransferase: QZH61_00370.
6. LL-2,6-Diaminoheptanedioate <=> meso-2,6-Diaminoheptanedioate (R02735, EC 5.1.1.7). Catalysed by diaminopimelate epimerase: dapF (QZH61_10580).
7. meso-2,6-Diaminoheptanedioate => L-Lysine. meso-2,6-Diaminoheptanedioate <=> L-Lysine + CO2 (R00451, EC 4.1.1.20). Catalysed by diaminopimelate decarboxylase: lysA (QZH61_07150), QZH61_12125.

Histidine biosynthesis, PRPP => histidine (module M00026, complete in this genome):
1. 5-Phospho-alpha-D-ribose 1-diphosphate => 1-(5-Phospho-D-ribosyl)-ATP. 1-(5-Phospho-D-ribosyl)-ATP + Diphosphate <=> ATP + 5-Phospho-alpha-D-ribose 1-diphosphate (R01071, EC 2.4.2.17). Catalysed by ATP phosphoribosyltransferase: hisG (QZH61_07180).
2. 1-(5-Phospho-D-ribosyl)-ATP => Phosphoribosyl-AMP. 1-(5-Phospho-D-ribosyl)-ATP + H2O <=> Phosphoribosyl-AMP + Diphosphate (R04035, EC 3.6.1.31). Catalysed by phosphoribosyl-AMP cyclohydrolase / phosphoribosyl-ATP pyrophosphohydrolase: hisIE (QZH61_07215).
3. Phosphoribosyl-AMP => 5-(5-Phospho-D-ribosylaminoformimino)-1-(5-phosphoribosyl)-imidazole-4-carboxamide. Phosphoribosyl-AMP + H2O <=> 5-(5-Phospho-D-ribosylaminoformimino)-1-(5-phosphoribosyl)-imidazole-4-carboxamide (R04037, EC 3.5.4.19). Catalysed by phosphoribosyl-AMP cyclohydrolase / phosphoribosyl-ATP pyrophosphohydrolase: hisIE.
4. 5-(5-Phospho-D-ribosylaminoformimino)-1-(5-phosphoribosyl)-imidazole-4-carboxamide <=> N-(5'-Phospho-D-1'-ribulosylformimino)-5-amino-1-(5''-phospho-D-ribosyl)-4-imidazolecarboxamide (R04640, EC 5.3.1.16). Catalysed by phosphoribosylformimino-5-aminoimidazole carboxamide ribotide isomerase: hisA (QZH61_07205).
5. N-(5'-Phospho-D-1'-ribulosylformimino)-5-amino-1-(5''-phospho-D-ribosyl)-4-imidazolecarboxamide => D-erythro-1-(Imidazol-4-yl)glycerol 3-phosphate. N-(5'-Phospho-D-1'-ribulosylformimino)-5-amino-1-(5''-phospho-D-ribosyl)-4-imidazolecarboxamide + L-Glutamine <=> D-erythro-1-(Imidazol-4-yl)glycerol 3-phosphate + 1-(5'-Phosphoribosyl)-5-amino-4-imidazolecarboxamide + L-Glutamate (R04558, EC 4.3.2.10). Catalysed by imidazole glycerol-phosphate synthase subunit HisF: hisF (QZH61_07210); imidazole glycerol-phosphate synthase subunit HisH: hisH (QZH61_07200).
6. D-erythro-1-(Imidazol-4-yl)glycerol 3-phosphate => 3-(Imidazol-4-yl)-2-oxopropyl phosphate. D-erythro-1-(Imidazol-4-yl)glycerol 3-phosphate <=> 3-(Imidazol-4-yl)-2-oxopropyl phosphate + H2O (R03457, EC 4.2.1.19). Catalysed by imidazoleglycerol-phosphate dehydratase / histidinol-phosphatase: hisB (QZH61_07195).
7. 3-(Imidazol-4-yl)-2-oxopropyl phosphate => L-Histidinol phosphate. L-Histidinol phosphate + 2-Oxoglutarate <=> 3-(Imidazol-4-yl)-2-oxopropyl phosphate + L-Glutamate (R03243, EC 2.6.1.9). Catalysed by histidinol-phosphate aminotransferase: hisC (QZH61_07190).
8. L-Histidinol phosphate => L-Histidinol. L-Histidinol phosphate + H2O <=> L-Histidinol + Orthophosphate (R03013, EC 3.1.3.15). Catalysed by imidazoleglycerol-phosphate dehydratase / histidinol-phosphatase: hisB.
9. L-Histidinol => L-Histidinal. L-Histidinol + NAD+ <=> L-Histidinal + NADH + H+ (R03012, EC 1.1.1.23). Catalysed by histidinol dehydrogenase: hisD (QZH61_07185).
10. L-Histidinal => L-Histidine. L-Histidinal + H2O + NAD+ <=> L-Histidine + NADH + H+ (R01163, EC 1.1.1.23). Catalysed by histidinol dehydrogenase: hisD.

Tryptophan biosynthesis, chorismate => tryptophan (module M00023, complete in this genome):
1. Chorismate => Anthranilate. Chorismate + Ammonia <=> Anthranilate + Pyruvate + H2O (R00985, EC 4.1.3.27). Catalysed by anthranilate synthase component I: QZH61_01950; anthranilate synthase component II: QZH61_01955. Alternatively: Chorismate + L-Glutamine <=> Anthranilate + Pyruvate + L-Glutamate (R00986, EC 4.1.3.27). Catalysed by anthranilate synthase component I: QZH61_01950; anthranilate synthase component II: QZH61_01955.
2. Anthranilate => N-(5-Phospho-D-ribosyl)anthranilate. N-(5-Phospho-D-ribosyl)anthranilate + Diphosphate <=> Anthranilate + 5-Phospho-alpha-D-ribose 1-diphosphate (R01073, EC 2.4.2.18). Catalysed by anthranilate phosphoribosyltransferase: trpD (QZH61_01960).
3. N-(5-Phospho-D-ribosyl)anthranilate <=> 1-(2-Carboxyphenylamino)-1-deoxy-D-ribulose 5-phosphate (R03509, EC 5.3.1.24). Catalysed by phosphoribosylanthranilate isomerase: QZH61_01970.
4. 1-(2-Carboxyphenylamino)-1-deoxy-D-ribulose 5-phosphate => Indoleglycerol phosphate. 1-(2-Carboxyphenylamino)-1-deoxy-D-ribulose 5-phosphate <=> Indoleglycerol phosphate + CO2 + H2O (R03508, EC 4.1.1.48). Catalysed by indole-3-glycerol phosphate synthase: trpC (QZH61_01965).
5. Indoleglycerol phosphate => L-Tryptophan. L-Serine + Indoleglycerol phosphate <=> L-Tryptophan + D-Glyceraldehyde 3-phosphate + H2O (R02722, EC 4.2.1.20). Catalysed by tryptophan synthase alpha chain: trpA (QZH61_01980); tryptophan synthase beta chain: trpB (QZH61_01975).

Glycolysis, core module involving three-carbon compounds (module M00002, complete in this genome):
1. Glycerone phosphate <=> D-Glyceraldehyde 3-phosphate. D-Glyceraldehyde 3-phosphate <=> Glycerone phosphate (R01015, EC 5.3.1.1). Catalysed by triosephosphate isomerase (TIM): tpiA (QZH61_02095).
2. D-Glyceraldehyde 3-phosphate <=> 3-Phospho-D-glyceroyl phosphate. D-Glyceraldehyde 3-phosphate + Orthophosphate + NAD+ <=> 3-Phospho-D-glyceroyl phosphate + NADH + H+ (R01061, EC 1.2.1.12). Catalysed by glyceraldehyde 3-phosphate dehydrogenase (phosphorylating): gap (QZH61_05015), QZH61_10570.
3. 3-Phospho-D-glyceroyl phosphate <=> 3-Phospho-D-glycerate. ATP + 3-Phospho-D-glycerate <=> ADP + 3-Phospho-D-glyceroyl phosphate (R01512, EC 2.7.2.3). Catalysed by phosphoglycerate kinase: QZH61_14935.
4. 3-Phospho-D-glycerate <=> 2-Phospho-D-glycerate. 2-Phospho-D-glycerate <=> 3-Phospho-D-glycerate (R01518, EC 5.4.2.12). Catalysed by 2,3-bisphosphoglycerate-independent phosphoglycerate mutase: gpmI (QZH61_14720).
5. 2-Phospho-D-glycerate <=> Phosphoenolpyruvate. 2-Phospho-D-glycerate <=> Phosphoenolpyruvate + H2O (R00658, EC 4.2.1.11). Catalysed by enolase 1/2/3: eno (QZH61_04160).
6. Phosphoenolpyruvate => Pyruvate. ATP + Pyruvate <=> ADP + Phosphoenolpyruvate (R00200, EC 2.7.1.40). Catalysed by pyruvate kinase: QZH61_01200, pyk (QZH61_14695).

Threonine biosynthesis, aspartate => homoserine => threonine (module M00018, complete in this genome):
1. L-Aspartate => 4-Phospho-L-aspartate. Reaction R00480 (QZH61_01465, QZH61_06225, thrA), as in step 1 of module M00527.
2. 4-Phospho-L-aspartate => L-Aspartate 4-semialdehyde. Reaction R02291 (QZH61_01835), as in step 2 of module M00527.
3. L-Aspartate 4-semialdehyde => L-Homoserine. L-Homoserine + NAD+ <=> L-Aspartate 4-semialdehyde + NADH + H+ (R01773, EC 1.1.1.3). Catalysed by bifunctional aspartokinase / homoserine dehydrogenase 1: thrA. Alternatively: L-Homoserine + NADP+ <=> L-Aspartate 4-semialdehyde + NADPH + H+ (R01775, EC 1.1.1.3). Catalysed by bifunctional aspartokinase / homoserine dehydrogenase 1: thrA.
4. L-Homoserine => O-Phospho-L-homoserine. ATP + L-Homoserine <=> ADP + O-Phospho-L-homoserine (R01771, EC 2.7.1.39). Catalysed by homoserine kinase: QZH61_07085.
5. O-Phospho-L-homoserine => L-Threonine. O-Phospho-L-homoserine + H2O <=> L-Threonine + Orthophosphate (R01466, EC 4.2.3.1). Catalysed by threonine synthase: thrC (QZH61_07080).

Pentose phosphate pathway, non-oxidative phase, fructose-6P => ribose-5P (module M00007, complete in this genome):
1. D-Fructose 6-phosphate + D-Glyceraldehyde 3-phosphate <=> D-Erythrose 4-phosphate + D-Xylulose 5-phosphate (R01067, EC 2.2.1.1). Catalysed by transketolase: QZH61_08770, QZH61_08810.
2. D-Erythrose 4-phosphate + D-Fructose 6-phosphate <=> Sedoheptulose 7-phosphate + D-Glyceraldehyde 3-phosphate. Sedoheptulose 7-phosphate + D-Glyceraldehyde 3-phosphate <=> D-Erythrose 4-phosphate + D-Fructose 6-phosphate (R08575, EC 2.2.1.2). Catalysed by transaldolase: fsa (QZH61_11345).
3. Sedoheptulose 7-phosphate + D-Glyceraldehyde 3-phosphate <=> D-Ribose 5-phosphate + D-Xylulose 5-phosphate (R01641, EC 2.2.1.1). Catalysed by transketolase: QZH61_08770, QZH61_08810.
4. D-Xylulose 5-phosphate <=> D-Ribulose 5-phosphate. D-Ribulose 5-phosphate <=> D-Xylulose 5-phosphate (R01529, EC 5.1.3.1). Catalysed by ribulose-phosphate 3-epimerase: rpe (QZH61_00435).
5. D-Ribulose 5-phosphate <=> D-Ribose 5-phosphate. D-Ribose 5-phosphate <=> D-Ribulose 5-phosphate (R01056, EC 5.3.1.6). Catalysed by ribose 5-phosphate isomerase B: rpiB (QZH61_15710).

Isoleucine biosynthesis, pyruvate => 2-oxobutanoate (module M00535, complete in this genome):
1. Pyruvate => (R)-2-Methylmalate. Acetyl-CoA + Pyruvate + H2O <=> (R)-2-Methylmalate + CoA (R07399, EC 2.3.3.21). Catalysed by (R)-citramalate synthase: QZH61_08520.
2. (R)-2-Methylmalate => 2-Methylmaleate. (R)-2-Methylmalate <=> 2-Methylmaleate + H2O (R03896, EC 4.2.1.35). Catalysed by 3-isopropylmalate/(R)-2-methylmalate dehydratase large subunit: leuC (QZH61_08530); 3-isopropylmalate/(R)-2-methylmalate dehydratase small subunit: leuD (QZH61_08525).
3. 2-Methylmaleate => D-erythro-3-Methylmalate. 2-Methylmaleate + H2O <=> D-erythro-3-Methylmalate (R03898, EC 4.2.1.35). Catalysed by 3-isopropylmalate/(R)-2-methylmalate dehydratase large subunit: leuC; 3-isopropylmalate/(R)-2-methylmalate dehydratase small subunit: leuD.
4. D-erythro-3-Methylmalate => 2-Oxobutanoate. 2-Oxobutanoate + CO2 + NADH + H+ <=> D-erythro-3-Methylmalate + NAD+ (R00994, EC 1.1.1.85). Catalysed by 3-isopropylmalate dehydrogenase: leuB (QZH61_08515), leuB (QZH61_12575).

Citrate cycle, first carbon oxidation, oxaloacetate => 2-oxoglutarate (module M00010, complete in this genome):
1. Oxaloacetate + Acetyl-CoA => Citrate. Citrate + CoA <=> Acetyl-CoA + H2O + Oxaloacetate (R00351, EC 2.3.3.1). Catalysed by citrate synthase: QZH61_04165.
2. Citrate => Isocitrate. Citrate <=> cis-Aconitate + H2O (R01325, EC 4.2.1.3). Catalysed by aconitate hydratase A / 2-methylisocitrate dehydratase: QZH61_09705. Then: Isocitrate <=> cis-Aconitate + H2O (R01900, EC 4.2.1.3). Catalysed by aconitate hydratase A / 2-methylisocitrate dehydratase: QZH61_09705. Alternatively: Citrate <=> Isocitrate (R01324, EC 4.2.1.3). Catalysed by aconitate hydratase A / 2-methylisocitrate dehydratase: QZH61_09705.
3. Isocitrate => 2-Oxoglutarate. Isocitrate + NADP+ <=> Oxalosuccinate + NADPH + H+ (R01899, EC 1.1.1.42). Catalysed by isocitrate dehydrogenase: QZH61_10650. Then: Oxalosuccinate <=> 2-Oxoglutarate + CO2 (R00268, EC 1.1.1.42). Catalysed by isocitrate dehydrogenase: QZH61_10650. Alternatively: Isocitrate + NADP+ <=> 2-Oxoglutarate + CO2 + NADPH + H+ (R00267, EC 1.1.1.42). Catalysed by isocitrate dehydrogenase: QZH61_10650.

Proline biosynthesis, glutamate => proline (module M00015, complete in this genome):
1. L-Glutamate => L-Glutamyl 5-phosphate. ATP + L-Glutamate <=> ADP + L-Glutamyl 5-phosphate (R00239, EC 2.7.2.11). Catalysed by glutamate 5-kinase: proB (QZH61_13125).
2. L-Glutamyl 5-phosphate => L-Glutamate 5-semialdehyde. L-Glutamate 5-semialdehyde + Orthophosphate + NADP+ <=> L-Glutamyl 5-phosphate + NADPH + H+ (R03313, EC 1.2.1.41). Catalysed by glutamate-5-semialdehyde dehydrogenase: QZH61_13130.
3. L-Glutamate 5-semialdehyde => (S)-1-Pyrroline-5-carboxylate. L-Glutamate 5-semialdehyde <=> (S)-1-Pyrroline-5-carboxylate + H2O (R03314). Non-enzymatic.
4. (S)-1-Pyrroline-5-carboxylate => L-Proline. L-Proline + NADP+ <=> (S)-1-Pyrroline-5-carboxylate + NADPH + H+ (R01251, EC 1.5.1.2). Catalysed by pyrroline-5-carboxylate reductase: proC (QZH61_13140).

Lysine biosynthesis, succinyl-DAP pathway, aspartate => lysine (module M00016, partly present):
1. L-Aspartate => 4-Phospho-L-aspartate. Reaction R00480 (QZH61_01465, QZH61_06225, thrA), as in step 1 of module M00527.
2. 4-Phospho-L-aspartate => L-Aspartate 4-semialdehyde. Reaction R02291 (QZH61_01835), as in step 2 of module M00527.
3. L-Aspartate 4-semialdehyde => (2S,4S)-4-Hydroxy-2,3,4,5-tetrahydrodipicolinate. Reaction R10147 (dapA), as in step 3 of module M00527.
4. (2S,4S)-4-Hydroxy-2,3,4,5-tetrahydrodipicolinate => 2,3,4,5-Tetrahydrodipicolinate. Reaction R04198 (dapB), as in step 4 of module M00527. Alternatively: Reaction R04199 (dapB), as in step 4 of module M00527.
5. 2,3,4,5-Tetrahydrodipicolinate => N-Succinyl-2-L-amino-6-oxoheptanedioate. Succinyl-CoA + 2,3,4,5-Tetrahydrodipicolinate + H2O <=> CoA + N-Succinyl-2-L-amino-6-oxoheptanedioate (R04365, EC 2.3.1.117). Catalysed by 2,3,4,5-tetrahydropyridine-2,6-dicarboxylate N-succinyltransferase: QZH61_10105.
6. N-Succinyl-2-L-amino-6-oxoheptanedioate => N-Succinyl-LL-2,6-diaminoheptanedioate. N-Succinyl-LL-2,6-diaminoheptanedioate + 2-Oxoglutarate <=> N-Succinyl-2-L-amino-6-oxoheptanedioate + L-Glutamate (R04475, EC 2.6.1.17). Catalysed by acetylornithine/N-succinyldiaminopimelate aminotransferase: QZH61_09680, QZH61_13135.
7. N-Succinyl-LL-2,6-diaminoheptanedioate => LL-2,6-Diaminoheptanedioate. Reaction R02734. No gene is listed for this step.
8. LL-2,6-Diaminoheptanedioate => meso-2,6-Diaminoheptanedioate. Reaction R02735 (dapF), as in step 6 of module M00527.
9. meso-2,6-Diaminoheptanedioate => L-Lysine. Reaction R00451 (lysA, QZH61_12125), as in step 7 of module M00527.

Methionine biosynthesis, aspartate => homoserine => methionine (module M00017, partly present):
1. L-Aspartate => 4-Phospho-L-aspartate. Reaction R00480 (QZH61_01465, QZH61_06225, thrA), as in step 1 of module M00527.
2. 4-Phospho-L-aspartate => L-Aspartate 4-semialdehyde. Reaction R02291 (QZH61_01835), as in step 2 of module M00527.
3. L-Aspartate 4-semialdehyde => L-Homoserine. Reaction R01773 (thrA), as in step 3 of module M00018. Alternatively: Reaction R01775 (thrA), as in step 3 of module M00018.
4. L-Homoserine => O-Succinyl-L-homoserine. Reaction R01777. No gene is listed for this step.
5. O-Succinyl-L-homoserine => L-Cystathionine. Reaction R03260. No gene is listed for this step.
6. From the product of step 3: L-Homoserine => O-Phospho-L-homoserine. Reaction R01771 (QZH61_07085), as in step 4 of module M00018.
7. O-Phospho-L-homoserine => L-Cystathionine. Reaction R13363. No gene is listed for this step.
8. L-Cystathionine => L-Homocysteine. L-Cystathionine + H2O <=> L-Homocysteine + Ammonia + Pyruvate (R01286, EC 4.4.1.13). Catalysed by cysteine-S-conjugate beta-lyase: QZH61_00325, QZH61_09235.
9. L-Homocysteine => L-Methionine. 5-Methyltetrahydrofolate + L-Homocysteine <=> Tetrahydrofolate + L-Methionine (R00946, EC 2.1.1.13). Catalysed by 5-methyltetrahydrofolate--homocysteine methyltransferase: metH (QZH61_14380), QZH61_14385.

Arginine biosynthesis, glutamate => acetylcitrulline => arginine (module M00845, partly present):
1. L-Glutamate => N-Acetyl-L-glutamate. Reaction R00259. No gene is listed for this step.
2. N-Acetyl-L-glutamate => N-Acetyl-L-glutamate 5-phosphate. ATP + N-Acetyl-L-glutamate <=> ADP + N-Acetyl-L-glutamate 5-phosphate (R02649, EC 2.7.2.8). Catalysed by acetylglutamate kinase: argB (QZH61_13115).
3. N-Acetyl-L-glutamate 5-phosphate => N-Acetyl-L-glutamate 5-semialdehyde. N-Acetyl-L-glutamate 5-semialdehyde + Orthophosphate + NADP+ <=> N-Acetyl-L-glutamate 5-phosphate + NADPH + H+ (R03443, EC 1.2.1.38). Catalysed by N-acetyl-gamma-glutamyl-phosphate reductase: argC (QZH61_13145).
4. N-Acetyl-L-glutamate 5-semialdehyde => N-Acetylornithine. N-Acetylornithine + 2-Oxoglutarate <=> N-Acetyl-L-glutamate 5-semialdehyde + L-Glutamate (R02283, EC 2.6.1.11). Catalysed by acetylornithine/N-succinyldiaminopimelate aminotransferase: QZH61_09680, QZH61_13135.
5. N-Acetylornithine + Carbamoyl phosphate => N-Acetyl-L-citrulline. Reaction R07245. No gene is listed for this step.
6. N-Acetyl-L-citrulline => L-Citrulline. N-Acetyl-L-citrulline + H2O <=> Acetate + L-Citrulline (R09107, EC 3.5.1.16). Catalysed by acetylornithine deacetylase: QZH61_13110.
7. L-Citrulline + L-Aspartate => N-(L-Arginino)succinate. ATP + L-Citrulline + L-Aspartate <=> AMP + Diphosphate + N-(L-Arginino)succinate (R01954, EC 6.3.4.5). Catalysed by argininosuccinate synthase: argG (QZH61_13150).
8. N-(L-Arginino)succinate => L-Arginine + Fumarate. N-(L-Arginino)succinate <=> Fumarate + L-Arginine (R01086, EC 4.3.2.1). Catalysed by argininosuccinate lyase: argH (QZH61_13105).

Shikimate pathway, phosphoenolpyruvate + erythrose-4P => chorismate (module M00022, partly present):
1. Phosphoenolpyruvate + D-Erythrose 4-phosphate => 2-Dehydro-3-deoxy-D-arabino-heptonate 7-phosphate. Reaction R01826. No gene is listed for this step.
2. 2-Dehydro-3-deoxy-D-arabino-heptonate 7-phosphate => 3-Dehydroquinate. 2-Dehydro-3-deoxy-D-arabino-heptonate 7-phosphate <=> 3-Dehydroquinate + Orthophosphate (R03083, EC 4.2.3.4). Catalysed by 3-dehydroquinate synthase: aroB (QZH61_09060).
3. 3-Dehydroquinate => 3-Dehydroshikimate. 3-Dehydroquinate <=> 3-Dehydroshikimate + H2O (R03084, EC 4.2.1.10). Catalysed by 3-dehydroquinate dehydratase II: aroQ (QZH61_05085).
4. 3-Dehydroshikimate => Shikimate. Reaction R02413. No gene is listed for this step.
5. Shikimate => Shikimate 3-phosphate. ATP + Shikimate <=> ADP + Shikimate 3-phosphate (R02412, EC 2.7.1.71). Catalysed by shikimate kinase: QZH61_08090.
6. Shikimate 3-phosphate => 5-O-(1-Carboxyvinyl)-3-phosphoshikimate. Phosphoenolpyruvate + Shikimate 3-phosphate <=> Orthophosphate + 5-O-(1-Carboxyvinyl)-3-phosphoshikimate (R03460, EC 2.5.1.19). Catalysed by 3-phosphoshikimate 1-carboxyvinyltransferase: aroA (QZH61_01605).
7. 5-O-(1-Carboxyvinyl)-3-phosphoshikimate => Chorismate. 5-O-(1-Carboxyvinyl)-3-phosphoshikimate <=> Chorismate + Orthophosphate (R01714, EC 4.2.3.5). Catalysed by chorismate synthase: aroC (QZH61_06750).

Phenylalanine biosynthesis, chorismate => phenylpyruvate => phenylalanine (module M00024, partly present):
1. Chorismate <=> Prephenate (R01715, EC 5.4.99.5). Catalysed by chorismate mutase: QZH61_00360.
2. Prephenate => Phenylpyruvate. Prephenate <=> Phenylpyruvate + H2O + CO2 (R01373, EC 4.2.1.51). Catalysed by prephenate dehydratase: QZH61_00375.
3. Phenylpyruvate => L-Phenylalanine. L-Phenylalanine + 2-Oxoglutarate <=> Phenylpyruvate + L-Glutamate (R00694, EC 2.6.1.1, 2.6.1.9). Catalysed by aspartate aminotransferase: QZH61_10340, QZH61_13395; histidinol-phosphate aminotransferase: hisC.

Tyrosine biosynthesis, chorismate => HPP => tyrosine (module M00025, partly present):
1. Chorismate => Prephenate. Reaction R01715 (QZH61_00360), as in step 1 of module M00024.
2. Prephenate => 3-(4-Hydroxyphenyl)pyruvate. Prephenate + NAD+ <=> 3-(4-Hydroxyphenyl)pyruvate + CO2 + NADH + H+ (R01728, EC 1.3.1.12). Catalysed by prephenate dehydrogenase: QZH61_00365.
3. 3-(4-Hydroxyphenyl)pyruvate => L-Tyrosine. L-Tyrosine + 2-Oxoglutarate <=> 3-(4-Hydroxyphenyl)pyruvate + L-Glutamate (R00734, EC 2.6.1.1, 2.6.1.9). Catalysed by aspartate aminotransferase: QZH61_10340, QZH61_13395; histidinol-phosphate aminotransferase: hisC.

Serine biosynthesis, glycerate-3P => serine (module M00020, partly present):
1. 3-Phospho-D-glycerate <=> 3-Phosphonooxypyruvate. 3-Phospho-D-glycerate + NAD+ <=> 3-Phosphonooxypyruvate + NADH + H+ (R01513, EC 1.1.1.95). Catalysed by D-3-phosphoglycerate dehydrogenase / 2-oxoglutarate reductase: QZH61_02835, QZH61_08730.
2. 3-Phosphonooxypyruvate <=> O-Phospho-L-serine. O-Phospho-L-serine + 2-Oxoglutarate <=> 3-Phosphonooxypyruvate + L-Glutamate (R04173, EC 2.6.1.52). Catalysed by phosphoserine aminotransferase: serC (QZH61_08725).
3. O-Phospho-L-serine => L-Serine. Reaction R00582. No gene is listed for this step.

Formaldehyde assimilation, ribulose monophosphate pathway (module M00345, partly present):
1. D-Ribulose 5-phosphate + Formaldehyde <=> D-arabino-Hex-3-ulose 6-phosphate. Reaction R05338. No gene is listed for this step.
2. D-arabino-Hex-3-ulose 6-phosphate <=> D-Fructose 6-phosphate. Reaction R05339. No gene is listed for this step.
3. D-Fructose 6-phosphate <=> D-Fructose 1,6-bisphosphate. ATP + D-Fructose 6-phosphate <=> ADP + D-Fructose 1,6-bisphosphate (R00756, EC 2.7.1.11). Catalysed by 6-phosphofructokinase 1: pfkA (QZH61_05010); ATP-dependent phosphofructokinase / diphosphate-dependent phosphofructokinase: QZH61_05020.
4. D-Fructose 1,6-bisphosphate <=> D-Glyceraldehyde 3-phosphate. D-Fructose 1,6-bisphosphate <=> Glycerone phosphate + D-Glyceraldehyde 3-phosphate (R01068, EC 4.1.2.13). Catalysed by fructose-bisphosphate aldolase, class II: fbaA (QZH61_00405).

Further reactions:
- L-Threonine => 2-Oxobutanoate. L-Threonine <=> 2-Oxobutanoate + Ammonia (R00996, EC 4.3.1.19). Catalysed by threonine dehydratase: ilvA (QZH61_12540).
- L-Methionine => S-Adenosyl-L-methionine. Orthophosphate + Diphosphate + S-Adenosyl-L-methionine <=> ATP + L-Methionine + H2O (R00177, EC 2.5.1.6). Catalysed by S-adenosylmethionine synthetase: metK (QZH61_14410).
- S-Adenosyl-L-homocysteine => S-Ribosyl-L-homocysteine. S-Adenosyl-L-homocysteine + H2O <=> S-Ribosyl-L-homocysteine + Adenine (R00194, EC 3.2.2.9). Catalysed by adenosylhomocysteine nucleosidase: QZH61_09020.
- N-Acetylornithine => L-Ornithine. N-Acetylornithine + H2O <=> Acetate + L-Ornithine (R00669, EC 3.5.1.16). Catalysed by acetylornithine deacetylase: QZH61_13110.
- L-Arogenate => L-Phenylalanine. L-Arogenate <=> L-Phenylalanine + H2O + CO2 (R00691, EC 4.2.1.51). Catalysed by prephenate dehydratase: QZH61_00375.
- L-Serine => O-Acetyl-L-serine. L-Serine + Acetyl-CoA <=> O-Acetyl-L-serine + CoA (R00586, EC 2.3.1.30). Catalysed by serine O-acetyltransferase: QZH61_02325, epsC (QZH61_12585).
- L-Serine + L-Homocysteine => L-Cystathionine. L-Serine + L-Homocysteine <=> L-Cystathionine + H2O (R01290, EC 4.2.1.22). Catalysed by cystathionine beta-synthase: QZH61_09755, QZH61_10450.
- D-Ribose 5-phosphate => 5-Phospho-alpha-D-ribose 1-diphosphate. ATP + D-Ribose 5-phosphate <=> AMP + 5-Phospho-alpha-D-ribose 1-diphosphate (R01049, EC 2.7.6.1). Catalysed by ribose-phosphate pyrophosphokinase: QZH61_01170.
- 3-Methyl-2-oxobutanoic acid => alpha-Isopropylmalate. alpha-Isopropylmalate + CoA <=> Acetyl-CoA + 3-Methyl-2-oxobutanoic acid + H2O (R01213, EC 2.3.3.13). Catalysed by 2-isopropylmalate synthase: QZH61_12570.
- alpha-Isopropylmalate => (2R,3S)-3-Isopropylmalate. (2R,3S)-3-Isopropylmalate <=> alpha-Isopropylmalate (R10170, EC 4.2.1.33). Catalysed by 3-isopropylmalate/(R)-2-methylmalate dehydratase large subunit: leuC; 3-isopropylmalate/(R)-2-methylmalate dehydratase small subunit: leuD.
- (2R,3S)-3-Isopropylmalate => 4-Methyl-2-oxopentanoate. (2R,3S)-3-Isopropylmalate + NAD+ <=> 4-Methyl-2-oxopentanoate + CO2 + NADH + H+ (R10052, EC 1.1.1.85). Catalysed by 3-isopropylmalate dehydrogenase: leuB.
- L-Aspartate <=> Oxaloacetate. L-Aspartate + 2-Oxoglutarate <=> Oxaloacetate + L-Glutamate (R00355, EC 2.6.1.1). Catalysed by aspartate aminotransferase: QZH61_10340, QZH61_13395.
- L-Aspartate => L-Asparagine. ATP + L-Aspartate + L-Glutamine + H2O <=> AMP + Diphosphate + L-Asparagine + L-Glutamate (R00578, EC 6.3.5.4). Catalysed by asparagine synthase (glutamine-hydrolysing): asnB (QZH61_04205), asnB (QZH61_11465).
- L-Glutamate => L-Glutamine. ATP + L-Glutamate + Ammonia <=> ADP + Orthophosphate + L-Glutamine (R00253, EC 6.3.1.2). Catalysed by glutamine synthetase: QZH61_02650, QZH61_02655.
- L-Glutamine => L-Glutamate. 2 L-Glutamate + NADP+ <=> L-Glutamine + 2-Oxoglutarate + NADPH + H+ (R00114, EC 1.4.1.13). Catalysed by glutamate synthase (NADPH) small chain: QZH61_12440.
- L-Threonine <=> Glycine. L-Threonine <=> Glycine + Acetaldehyde (R00751, EC 4.1.2.48). Catalysed by threonine aldolase: QZH61_04755.
- Glycine <=> L-Serine. 5,10-Methylenetetrahydrofolate + Glycine + H2O <=> Tetrahydrofolate + L-Serine (R00945, EC 2.1.2.1). Catalysed by glycine hydroxymethyltransferase: glyA (QZH61_09035).
- L-Serine => Pyruvate. L-Serine <=> Pyruvate + Ammonia (R00220, EC 4.3.1.17, 4.3.1.19). Catalysed by L-serine dehydratase: QZH61_03370; threonine dehydratase: ilvA.
- (S)-1-Pyrroline-5-carboxylate => L-Proline. L-Proline + NAD+ <=> (S)-1-Pyrroline-5-carboxylate + NADH + H+ (R01248, EC 1.5.1.2). Catalysed by pyrroline-5-carboxylate reductase: proC.
- L-Phenylalanine => L-Tyrosine. Tetrahydrobiopterin + L-Phenylalanine + Oxygen <=> Dihydrobiopterin + L-Tyrosine + H2O (R01795, EC 1.14.16.1). Catalysed by phenylalanine-4-hydroxylase: QZH61_14700.
- O-Acetyl-L-serine => S-Sulfo-L-cysteine. O-Acetyl-L-serine + Thiosulfate <=> S-Sulfo-L-cysteine + Acetate (R03132, EC 2.5.1.144). Catalysed by S-sulfo-L-cysteine synthase (O-acetyl-L-serine-dependent): cysM (QZH61_12590).
- L-Histidinol => L-Histidine. L-Histidinol + 2 NAD+ + H2O <=> L-Histidine + 2 NADH + 2 H+ (R01158, EC 1.1.1.23). Catalysed by histidinol dehydrogenase: hisD.
- L-Leucine <=> 4-Methyl-2-oxopentanoate. L-Leucine + 2-Oxoglutarate <=> 4-Methyl-2-oxopentanoate + L-Glutamate (R01090, EC 2.6.1.42). Catalysed by branched-chain amino acid aminotransferase: QZH61_01860, QZH61_07430.

Modules complete in this genome:
- Lysine biosynthesis, DAP aminotransferase pathway, aspartate => lysine (M00527)
- Valine/isoleucine biosynthesis, pyruvate => valine / 2-oxobutanoate => isoleucine (M00019)
- Tryptophan biosynthesis, chorismate => tryptophan (M00023)
- Histidine biosynthesis, PRPP => histidine (M00026)
- Citrate cycle, first carbon oxidation, oxaloacetate => 2-oxoglutarate (M00010)
- Glycolysis, core module involving three-carbon compounds (M00002)
- PRPP biosynthesis, ribose-5P => PRPP (M00005)
- Pentose phosphate pathway, non-oxidative phase, fructose-6P => ribose-5P (M00007)
- Proline biosynthesis, glutamate => proline (M00015)
- Threonine biosynthesis, aspartate => homoserine => threonine (M00018)
- Isoleucine biosynthesis, pyruvate => 2-oxobutanoate (M00535)
- Isoleucine biosynthesis, threonine => 2-oxobutanoate => isoleucine (M00570)
- Leucine biosynthesis, 2-oxoisovalerate => 2-oxoisocaproate (M00432)
